ecHuman-integrated (HanhanXioyoge/ECOMAP): Transport (part 7 of 39)
Organism: Homo sapiens
8982 reactions and 651 genes.
The model file names no subsystems; reactions are grouped by the subsystem or pathway that their identifiers have in BiGG, VMH, KEGG or MetaCyc, so a group may be only a fragment of its pathway.

1390. MAR06005_EXP_4
   acetoacetate [cytosol] + retinoate [extracellular] → acetoacetate [extracellular] + retinoate [cytosol]
   Genes: SLC16A3

1391. MAR06004_EXP_5
   acetoacetate [extracellular] + L-lactate [cytosol] → acetoacetate [cytosol] + L-lactate [extracellular]
   Genes: SLC16A1

1392. MAR06005_EXP_5
   acetoacetate [cytosol] + retinoate [extracellular] → acetoacetate [extracellular] + retinoate [cytosol]
   Genes: SLC16A1

1393. MAR06004_EXP_6
   acetoacetate [extracellular] + L-lactate [cytosol] → acetoacetate [cytosol] + L-lactate [extracellular]
   Genes: SLC16A4

1394. MAR06005_EXP_6
   acetoacetate [cytosol] + retinoate [extracellular] → acetoacetate [extracellular] + retinoate [cytosol]
   Genes: SLC16A4

1395. MAR06004_EXP_7
   acetoacetate [extracellular] + L-lactate [cytosol] → acetoacetate [cytosol] + L-lactate [extracellular]
   Genes: SLC16A5

1396. MAR06005_EXP_7
   acetoacetate [cytosol] + retinoate [extracellular] → acetoacetate [extracellular] + retinoate [cytosol]
   Genes: SLC16A5

1397. (reversible)
   acetoacetate [extracellular] + retinoate [cytosol] → acetoacetate [cytosol] + retinoate [extracellular]
   Genes: SLC16A8

1398. (reversible)
   acetoacetate [cytosol] + AKG [extracellular] → acetoacetate [extracellular] + AKG [cytosol]
   Genes: SLC16A8

1399. (reversible)
   acetoacetate [extracellular] + retinoate [cytosol] → acetoacetate [cytosol] + retinoate [extracellular]
   Genes: SLC16A6

1400. (reversible)
   acetoacetate [cytosol] + AKG [extracellular] → acetoacetate [extracellular] + AKG [cytosol]
   Genes: SLC16A6

1401. (reversible)
   acetoacetate [extracellular] + retinoate [cytosol] → acetoacetate [cytosol] + retinoate [extracellular]
   Genes: SLC16A7

1402. (reversible)
   acetoacetate [cytosol] + AKG [extracellular] → acetoacetate [extracellular] + AKG [cytosol]
   Genes: SLC16A7

1403. (reversible)
   acetoacetate [extracellular] + retinoate [cytosol] → acetoacetate [cytosol] + retinoate [extracellular]
   Genes: SLC16A3

1404. (reversible)
   acetoacetate [cytosol] + AKG [extracellular] → acetoacetate [extracellular] + AKG [cytosol]
   Genes: SLC16A3

1405. (reversible)
   acetoacetate [extracellular] + retinoate [cytosol] → acetoacetate [cytosol] + retinoate [extracellular]
   Genes: SLC16A1

1406. (reversible)
   acetoacetate [cytosol] + AKG [extracellular] → acetoacetate [extracellular] + AKG [cytosol]
   Genes: SLC16A1

1407. (reversible)
   acetoacetate [extracellular] + retinoate [cytosol] → acetoacetate [cytosol] + retinoate [extracellular]
   Genes: SLC16A4

1408. (reversible)
   acetoacetate [cytosol] + AKG [extracellular] → acetoacetate [extracellular] + AKG [cytosol]
   Genes: SLC16A4

1409. (reversible)
   acetoacetate [extracellular] + retinoate [cytosol] → acetoacetate [cytosol] + retinoate [extracellular]
   Genes: SLC16A5

1410. (reversible)
   acetoacetate [cytosol] + AKG [extracellular] → acetoacetate [extracellular] + AKG [cytosol]
   Genes: SLC16A5

1411. MAR06025_EXP_1
   acetoacetate [extracellular] + AKG [cytosol] → acetoacetate [cytosol] + AKG [extracellular]
   Genes: SLC16A8

1412. MAR06046_EXP_1
   acetoacetate [cytosol] + butyrate [extracellular] → acetoacetate [extracellular] + butyrate [cytosol]
   Genes: SLC16A8

1413. MAR06025_EXP_2
   acetoacetate [extracellular] + AKG [cytosol] → acetoacetate [cytosol] + AKG [extracellular]
   Genes: SLC16A6

1414. MAR06046_EXP_2
   acetoacetate [cytosol] + butyrate [extracellular] → acetoacetate [extracellular] + butyrate [cytosol]
   Genes: SLC16A6

1415. MAR06025_EXP_3
   acetoacetate [extracellular] + AKG [cytosol] → acetoacetate [cytosol] + AKG [extracellular]
   Genes: SLC16A7

1416. MAR06046_EXP_3
   acetoacetate [cytosol] + butyrate [extracellular] → acetoacetate [extracellular] + butyrate [cytosol]
   Genes: SLC16A7

1417. MAR06025_EXP_4
   acetoacetate [extracellular] + AKG [cytosol] → acetoacetate [cytosol] + AKG [extracellular]
   Genes: SLC16A3

1418. MAR06046_EXP_4
   acetoacetate [cytosol] + butyrate [extracellular] → acetoacetate [extracellular] + butyrate [cytosol]
   Genes: SLC16A3

1419. MAR06025_EXP_5
   acetoacetate [extracellular] + AKG [cytosol] → acetoacetate [cytosol] + AKG [extracellular]
   Genes: SLC16A1

1420. MAR06046_EXP_5
   acetoacetate [cytosol] + butyrate [extracellular] → acetoacetate [extracellular] + butyrate [cytosol]
   Genes: SLC16A1

1421. MAR06025_EXP_6
   acetoacetate [extracellular] + AKG [cytosol] → acetoacetate [cytosol] + AKG [extracellular]
   Genes: SLC16A4

1422. MAR06046_EXP_6
   acetoacetate [cytosol] + butyrate [extracellular] → acetoacetate [extracellular] + butyrate [cytosol]
   Genes: SLC16A4

1423. MAR06025_EXP_7
   acetoacetate [extracellular] + AKG [cytosol] → acetoacetate [cytosol] + AKG [extracellular]
   Genes: SLC16A5

1424. MAR06046_EXP_7
   acetoacetate [cytosol] + butyrate [extracellular] → acetoacetate [extracellular] + butyrate [cytosol]
   Genes: SLC16A5

1425. (reversible)
   acetoacetate [extracellular] + butyrate [cytosol] → acetoacetate [cytosol] + butyrate [extracellular]
   Genes: SLC16A8

1426. MAR00155
   butyrate [extracellular] ⇌ butyrate [cytosol]
   Genes: SLC27A6 or FABP3 or SLC27A1 or CD36 or SLC27A3 or FABP2 or FABP1 or FABP7 or FABP5 or SLC27A4 or FABP6 or FABP4 or FABP12 or FABP9

1427. Butyrate Mitochondrial Transport via Proton Symport, Reversible
   butyrate [cytosol] + H+ [cytosol] → butyrate [mitochondria] + H+ [mitochondria]
   Genes: SLC16A1

1428. Butyrate Mitochondrial Transport via Proton Symport, Reversible (reversible)
   butyrate [mitochondria] + H+ [mitochondria] → butyrate [cytosol] + H+ [cytosol]
   Genes: SLC16A1

1429. MAR06019_EXP_1
   butyrate [cytosol] + pyruvate [extracellular] → butyrate [extracellular] + pyruvate [cytosol]
   Genes: SLC16A8

1430. (reversible)
   butyrate [extracellular] + pyruvate [cytosol] → butyrate [cytosol] + pyruvate [extracellular]
   Genes: SLC16A8

1431. MAR06019_EXP_2
   butyrate [cytosol] + pyruvate [extracellular] → butyrate [extracellular] + pyruvate [cytosol]
   Genes: SLC16A6

1432. (reversible)
   butyrate [extracellular] + pyruvate [cytosol] → butyrate [cytosol] + pyruvate [extracellular]
   Genes: SLC16A6

1433. MAR06019_EXP_3
   butyrate [cytosol] + pyruvate [extracellular] → butyrate [extracellular] + pyruvate [cytosol]
   Genes: SLC16A7

1434. (reversible)
   butyrate [extracellular] + pyruvate [cytosol] → butyrate [cytosol] + pyruvate [extracellular]
   Genes: SLC16A7

1435. MAR06019_EXP_4
   butyrate [cytosol] + pyruvate [extracellular] → butyrate [extracellular] + pyruvate [cytosol]
   Genes: SLC16A3

1436. (reversible)
   butyrate [extracellular] + pyruvate [cytosol] → butyrate [cytosol] + pyruvate [extracellular]
   Genes: SLC16A3

1437. MAR06019_EXP_5
   butyrate [cytosol] + pyruvate [extracellular] → butyrate [extracellular] + pyruvate [cytosol]
   Genes: SLC16A1

1438. (reversible)
   butyrate [extracellular] + pyruvate [cytosol] → butyrate [cytosol] + pyruvate [extracellular]
   Genes: SLC16A1

1439. MAR06019_EXP_6
   butyrate [cytosol] + pyruvate [extracellular] → butyrate [extracellular] + pyruvate [cytosol]
   Genes: SLC16A4

1440. (reversible)
   butyrate [extracellular] + pyruvate [cytosol] → butyrate [cytosol] + pyruvate [extracellular]
   Genes: SLC16A4

1441. MAR06019_EXP_7
   butyrate [cytosol] + pyruvate [extracellular] → butyrate [extracellular] + pyruvate [cytosol]
   Genes: SLC16A5

1442. (reversible)
   butyrate [extracellular] + pyruvate [cytosol] → butyrate [cytosol] + pyruvate [extracellular]
   Genes: SLC16A5

1443. (reversible)
   AKG [extracellular] + butyrate [cytosol] → AKG [cytosol] + butyrate [extracellular]
   Genes: SLC16A8

1444. MAR06023_EXP_1
   AKG [cytosol] + formate [extracellular] → AKG [extracellular] + formate [cytosol]
   Genes: SLC16A8

1445. (reversible)
   AKG [extracellular] + formate [cytosol] → AKG [cytosol] + formate [extracellular]
   Genes: SLC16A8

1446. MAR06023_EXP_2
   AKG [cytosol] + formate [extracellular] → AKG [extracellular] + formate [cytosol]
   Genes: SLC16A6

1447. (reversible)
   AKG [extracellular] + formate [cytosol] → AKG [cytosol] + formate [extracellular]
   Genes: SLC16A6

1448. MAR06023_EXP_3
   AKG [cytosol] + formate [extracellular] → AKG [extracellular] + formate [cytosol]
   Genes: SLC16A7

1449. (reversible)
   AKG [extracellular] + formate [cytosol] → AKG [cytosol] + formate [extracellular]
   Genes: SLC16A7

1450. MAR06023_EXP_4
   AKG [cytosol] + formate [extracellular] → AKG [extracellular] + formate [cytosol]
   Genes: SLC16A3

1451. (reversible)
   AKG [extracellular] + formate [cytosol] → AKG [cytosol] + formate [extracellular]
   Genes: SLC16A3

1452. MAR06023_EXP_5
   AKG [cytosol] + formate [extracellular] → AKG [extracellular] + formate [cytosol]
   Genes: SLC16A1

1453. (reversible)
   AKG [extracellular] + formate [cytosol] → AKG [cytosol] + formate [extracellular]
   Genes: SLC16A1

1454. MAR06023_EXP_6
   AKG [cytosol] + formate [extracellular] → AKG [extracellular] + formate [cytosol]
   Genes: SLC16A4

1455. (reversible)
   AKG [extracellular] + formate [cytosol] → AKG [cytosol] + formate [extracellular]
   Genes: SLC16A4

1456. MAR06023_EXP_7
   AKG [cytosol] + formate [extracellular] → AKG [extracellular] + formate [cytosol]
   Genes: SLC16A5

1457. (reversible)
   AKG [extracellular] + formate [cytosol] → AKG [cytosol] + formate [extracellular]
   Genes: SLC16A5

1458. MAR06024_EXP_1
   AKG [cytosol] + propanoate [extracellular] → AKG [extracellular] + propanoate [cytosol]
   Genes: SLC16A8

1459. (reversible)
   AKG [extracellular] + propanoate [cytosol] → AKG [cytosol] + propanoate [extracellular]
   Genes: SLC16A8

1460. MAR06024_EXP_2
   AKG [cytosol] + propanoate [extracellular] → AKG [extracellular] + propanoate [cytosol]
   Genes: SLC16A6

1461. (reversible)
   AKG [extracellular] + propanoate [cytosol] → AKG [cytosol] + propanoate [extracellular]
   Genes: SLC16A6

1462. MAR06024_EXP_3
   AKG [cytosol] + propanoate [extracellular] → AKG [extracellular] + propanoate [cytosol]
   Genes: SLC16A7

1463. (reversible)
   AKG [extracellular] + propanoate [cytosol] → AKG [cytosol] + propanoate [extracellular]
   Genes: SLC16A7

1464. MAR06024_EXP_4
   AKG [cytosol] + propanoate [extracellular] → AKG [extracellular] + propanoate [cytosol]
   Genes: SLC16A3

1465. (reversible)
   AKG [extracellular] + propanoate [cytosol] → AKG [cytosol] + propanoate [extracellular]
   Genes: SLC16A3

1466. MAR06024_EXP_5
   AKG [cytosol] + propanoate [extracellular] → AKG [extracellular] + propanoate [cytosol]
   Genes: SLC16A1

1467. (reversible)
   AKG [extracellular] + propanoate [cytosol] → AKG [cytosol] + propanoate [extracellular]
   Genes: SLC16A1

1468. MAR06024_EXP_6
   AKG [cytosol] + propanoate [extracellular] → AKG [extracellular] + propanoate [cytosol]
   Genes: SLC16A4

1469. (reversible)
   AKG [extracellular] + propanoate [cytosol] → AKG [cytosol] + propanoate [extracellular]
   Genes: SLC16A4

1470. MAR06024_EXP_7
   AKG [cytosol] + propanoate [extracellular] → AKG [extracellular] + propanoate [cytosol]
   Genes: SLC16A5

1471. (reversible)
   AKG [extracellular] + propanoate [cytosol] → AKG [cytosol] + propanoate [extracellular]
   Genes: SLC16A5

1472. MAR06026_EXP_1
   AKG [cytosol] + L-lactate [extracellular] → AKG [extracellular] + L-lactate [cytosol]
   Genes: SLC16A8

1473. (reversible)
   AKG [extracellular] + L-lactate [cytosol] → AKG [cytosol] + L-lactate [extracellular]
   Genes: SLC16A8

1474. MAR06026_EXP_2
   AKG [cytosol] + L-lactate [extracellular] → AKG [extracellular] + L-lactate [cytosol]
   Genes: SLC16A6

1475. (reversible)
   AKG [extracellular] + L-lactate [cytosol] → AKG [cytosol] + L-lactate [extracellular]
   Genes: SLC16A6

1476. MAR06026_EXP_3
   AKG [cytosol] + L-lactate [extracellular] → AKG [extracellular] + L-lactate [cytosol]
   Genes: SLC16A7

1477. (reversible)
   AKG [extracellular] + L-lactate [cytosol] → AKG [cytosol] + L-lactate [extracellular]
   Genes: SLC16A7

1478. MAR06026_EXP_4
   AKG [cytosol] + L-lactate [extracellular] → AKG [extracellular] + L-lactate [cytosol]
   Genes: SLC16A3

1479. (reversible)
   AKG [extracellular] + L-lactate [cytosol] → AKG [cytosol] + L-lactate [extracellular]
   Genes: SLC16A3

1480. MAR06026_EXP_5
   AKG [cytosol] + L-lactate [extracellular] → AKG [extracellular] + L-lactate [cytosol]
   Genes: SLC16A1

1481. (reversible)
   AKG [extracellular] + L-lactate [cytosol] → AKG [cytosol] + L-lactate [extracellular]
   Genes: SLC16A1

1482. MAR06026_EXP_6
   AKG [cytosol] + L-lactate [extracellular] → AKG [extracellular] + L-lactate [cytosol]
   Genes: SLC16A4

1483. (reversible)
   AKG [extracellular] + L-lactate [cytosol] → AKG [cytosol] + L-lactate [extracellular]
   Genes: SLC16A4

1484. MAR06026_EXP_7
   AKG [cytosol] + L-lactate [extracellular] → AKG [extracellular] + L-lactate [cytosol]
   Genes: SLC16A5

1485. (reversible)
   AKG [extracellular] + L-lactate [cytosol] → AKG [cytosol] + L-lactate [extracellular]
   Genes: SLC16A5

1486. MAR06027_EXP_1
   AKG [cytosol] + butyrate [extracellular] → AKG [extracellular] + butyrate [cytosol]
   Genes: SLC16A8

1487. (reversible)
   AKG [extracellular] + butyrate [cytosol] → AKG [cytosol] + butyrate [extracellular]
   Genes: SLC16A6

1488. MAR06027_EXP_2
   AKG [cytosol] + butyrate [extracellular] → AKG [extracellular] + butyrate [cytosol]
   Genes: SLC16A6

1489. (reversible)
   AKG [extracellular] + butyrate [cytosol] → AKG [cytosol] + butyrate [extracellular]
   Genes: SLC16A7

1490. MAR06027_EXP_3
   AKG [cytosol] + butyrate [extracellular] → AKG [extracellular] + butyrate [cytosol]
   Genes: SLC16A7

1491. (reversible)
   AKG [extracellular] + butyrate [cytosol] → AKG [cytosol] + butyrate [extracellular]
   Genes: SLC16A3

1492. MAR06027_EXP_4
   AKG [cytosol] + butyrate [extracellular] → AKG [extracellular] + butyrate [cytosol]
   Genes: SLC16A3

1493. (reversible)
   AKG [extracellular] + butyrate [cytosol] → AKG [cytosol] + butyrate [extracellular]
   Genes: SLC16A1

1494. MAR06027_EXP_5
   AKG [cytosol] + butyrate [extracellular] → AKG [extracellular] + butyrate [cytosol]
   Genes: SLC16A1

1495. (reversible)
   AKG [extracellular] + butyrate [cytosol] → AKG [cytosol] + butyrate [extracellular]
   Genes: SLC16A4

1496. MAR06027_EXP_6
   AKG [cytosol] + butyrate [extracellular] → AKG [extracellular] + butyrate [cytosol]
   Genes: SLC16A4

1497. (reversible)
   AKG [extracellular] + butyrate [cytosol] → AKG [cytosol] + butyrate [extracellular]
   Genes: SLC16A5

1498. MAR06027_EXP_7
   AKG [cytosol] + butyrate [extracellular] → AKG [extracellular] + butyrate [cytosol]
   Genes: SLC16A5

1499. (reversible)
   AKG [extracellular] + retinoate [cytosol] → AKG [cytosol] + retinoate [extracellular]
   Genes: SLC16A8

1500. MAR06028_EXP_1
   AKG [cytosol] + retinoate [extracellular] → AKG [extracellular] + retinoate [cytosol]
   Genes: SLC16A8

1501. (reversible)
   AKG [extracellular] + retinoate [cytosol] → AKG [cytosol] + retinoate [extracellular]
   Genes: SLC16A6

1502. MAR06028_EXP_2
   AKG [cytosol] + retinoate [extracellular] → AKG [extracellular] + retinoate [cytosol]
   Genes: SLC16A6

1503. (reversible)
   AKG [extracellular] + retinoate [cytosol] → AKG [cytosol] + retinoate [extracellular]
   Genes: SLC16A7

1504. MAR06028_EXP_3
   AKG [cytosol] + retinoate [extracellular] → AKG [extracellular] + retinoate [cytosol]
   Genes: SLC16A7

1505. (reversible)
   AKG [extracellular] + retinoate [cytosol] → AKG [cytosol] + retinoate [extracellular]
   Genes: SLC16A3

1506. MAR06028_EXP_4
   AKG [cytosol] + retinoate [extracellular] → AKG [extracellular] + retinoate [cytosol]
   Genes: SLC16A3

1507. (reversible)
   AKG [extracellular] + retinoate [cytosol] → AKG [cytosol] + retinoate [extracellular]
   Genes: SLC16A1

1508. MAR06028_EXP_5
   AKG [cytosol] + retinoate [extracellular] → AKG [extracellular] + retinoate [cytosol]
   Genes: SLC16A1

1509. (reversible)
   AKG [extracellular] + retinoate [cytosol] → AKG [cytosol] + retinoate [extracellular]
   Genes: SLC16A4

1510. MAR06028_EXP_6
   AKG [cytosol] + retinoate [extracellular] → AKG [extracellular] + retinoate [cytosol]
   Genes: SLC16A4

1511. (reversible)
   AKG [extracellular] + retinoate [cytosol] → AKG [cytosol] + retinoate [extracellular]
   Genes: SLC16A5

1512. MAR06028_EXP_7
   AKG [cytosol] + retinoate [extracellular] → AKG [extracellular] + retinoate [cytosol]
   Genes: SLC16A5

1513. Transport of Kynurenic Acid (reversible)
   4-hydroxy-2-quinolinecarboxylic acid [cytosol] + AKG [extracellular] → 4-hydroxy-2-quinolinecarboxylic acid [extracellular] + AKG [cytosol]
   Genes: SLC22A8

1514. Transport of Kynurenic Acid
   4-hydroxy-2-quinolinecarboxylic acid [extracellular] + AKG [cytosol] → 4-hydroxy-2-quinolinecarboxylic acid [cytosol] + AKG [extracellular]
   Genes: SLC22A8

1515. Transport of Kynurenic Acid (reversible)
   4-hydroxy-2-quinolinecarboxylic acid [cytosol] + AKG [extracellular] → 4-hydroxy-2-quinolinecarboxylic acid [extracellular] + AKG [cytosol]
   Genes: SLC22A6

1516. Transport of Kynurenic Acid
   4-hydroxy-2-quinolinecarboxylic acid [extracellular] + AKG [cytosol] → 4-hydroxy-2-quinolinecarboxylic acid [cytosol] + AKG [extracellular]
   Genes: SLC22A6

1517. Transport of Kynurenic Acid
   4-hydroxy-2-quinolinecarboxylic acid [extracellular] ⇌ 4-hydroxy-2-quinolinecarboxylic acid [cytosol]

1518. Folate Transport by Oat1 (reversible)
   AKG [extracellular] + folate [cytosol] + Na+ [cytosol] → AKG [cytosol] + folate [extracellular] + Na+ [extracellular]
   Genes: SLC22A6

1519. MAR06330
   AKG [cytosol] + Pi [mitochondria] → AKG [mitochondria] + Pi [cytosol]
   Genes: SLC25A10

1520. MAR06286
   AKG [mitochondria] + citrate [cytosol] + H+ [cytosol] → AKG [cytosol] + citrate [mitochondria] + H+ [mitochondria]
   Genes: SLC25A1

1521. MAR08022
   AKG [cytosol] + L-2-aminoadipate [mitochondria] → AKG [mitochondria] + L-2-aminoadipate [cytosol]
   Genes: SLC25A21

1522. MAR06289
   AKG [mitochondria] + H+ [cytosol] + isocitrate [cytosol] → AKG [cytosol] + H+ [mitochondria] + isocitrate [mitochondria]
   Genes: SLC25A1

1523. MAR09588_EXP_1
   AKG [cytosol] + cimetidine [extracellular] → AKG [extracellular] + cimetidine [cytosol]
   Genes: SLC22A7

1524. Transport of Homovanillate by Oat3
   AKG [extracellular] + homovanillate [cytosol] → AKG [cytosol] + homovanillate [extracellular]
   Genes: SLC22A8

1525. MAR09588_EXP_2
   AKG [cytosol] + cimetidine [extracellular] → AKG [extracellular] + cimetidine [cytosol]
   Genes: SLC22A8

1526. Transport of 3-Hydroxy-Glutarate, Extracellular, Antiport
   AKG [extracellular] + 3-Hydroxy-Glutarate [cytosol] → AKG [cytosol] + 3-Hydroxy-Glutarate [extracellular]
   Genes: SLC22A8

1527. MAR09588_EXP_3
   AKG [cytosol] + cimetidine [extracellular] → AKG [extracellular] + cimetidine [cytosol]
   Genes: SLC22A6

1528. Transport of 2-Hydroxy-Glutarate, Extracellular, Antiport
   AKG [extracellular] + 2-Hydroxy-Glutarate [cytosol] → AKG [cytosol] + 2-Hydroxy-Glutarate [extracellular]
   Genes: SLC22A8

1529. MAR09623_EXP_1
   AKG [cytosol] + dehydroepiandrosterone sulfate [extracellular] → AKG [extracellular] + dehydroepiandrosterone sulfate [cytosol]
   Genes: SLC22A7

1530. Transport of Glutarate, Extracellular, Antiport
   AKG [extracellular] + Glutarate [cytosol] → AKG [cytosol] + Glutarate [extracellular]
   Genes: SLC22A8

1531. MAR09623_EXP_2
   AKG [cytosol] + dehydroepiandrosterone sulfate [extracellular] → AKG [extracellular] + dehydroepiandrosterone sulfate [cytosol]
   Genes: SLC22A11

1532. Transport by Oat1/Oat3 into Extracellular Space (reversible)
   5-hydroxytryptophol [cytosol] + AKG [extracellular] → 5-hydroxytryptophol [extracellular] + AKG [cytosol]
   Genes: SLC22A8

1533. Transport by Oat1/Oat3 into Extracellular Space
   5-hydroxytryptophol [extracellular] + AKG [cytosol] → 5-hydroxytryptophol [cytosol] + AKG [extracellular]
   Genes: SLC22A8

1534. Transport by Oat1/Oat3 into Extracellular Space (reversible)
   5-hydroxytryptophol [cytosol] + AKG [extracellular] → 5-hydroxytryptophol [extracellular] + AKG [cytosol]
   Genes: SLC22A6

1535. Transport by Oat1/Oat3 into Extracellular Space
   5-hydroxytryptophol [extracellular] + AKG [cytosol] → 5-hydroxytryptophol [cytosol] + AKG [extracellular]
   Genes: SLC22A6

1536. uptake of torasemide into hepatocytes via OAT1 (reversible)
   AKG [extracellular] + Na+ [cytosol] + Torasemide [cytosol] → AKG [cytosol] + Na+ [extracellular] + Torasemide [extracellular]
   Genes: SLC22A6

1537. MAR09624_EXP_1
   AKG [cytosol] + estrone 3-sulfate [extracellular] → AKG [extracellular] + estrone 3-sulfate [cytosol]
   Genes: SLC22A7

1538. (reversible)
   estrone 3-sulfate [cytosol] + glutathionyl-leukotriene C4 [extracellular] + HCO3- [extracellular] → estrone 3-sulfate [extracellular] + glutathionyl-leukotriene C4 [cytosol] + HCO3- [cytosol]
   Genes: SLCO1B1

1539. MAR06129_EXP_1
   estrone 3-sulfate [extracellular] + HCO3- [cytosol] → estrone 3-sulfate [cytosol] + HCO3- [extracellular]
   Genes: SLCO1A2

1540. (reversible)
   estrone 3-sulfate [cytosol] + HCO3- [extracellular] + S-glutathionyl-2-4-dinitrobenzene [extracellular] → estrone 3-sulfate [extracellular] + HCO3- [cytosol] + S-glutathionyl-2-4-dinitrobenzene [cytosol]
   Genes: SLCO1B1

1541. MAR06129_EXP_2
   estrone 3-sulfate [extracellular] + HCO3- [cytosol] → estrone 3-sulfate [cytosol] + HCO3- [extracellular]
   Genes: SLCO4A1

1542. (reversible)
   estrone 3-sulfate [cytosol] + HCO3- [extracellular] + S-glutathionyl-ethacrynic acid [extracellular] → estrone 3-sulfate [extracellular] + HCO3- [cytosol] + S-glutathionyl-ethacrynic acid [cytosol]
   Genes: SLCO1B1

1543. MAR06129_EXP_3
   estrone 3-sulfate [extracellular] + HCO3- [cytosol] → estrone 3-sulfate [cytosol] + HCO3- [extracellular]
   Genes: SLCO1B3

1544. MAR07944
   estrone 3-sulfate [cytosol] ⇌ estrone 3-sulfate [endoplasmic reticulum]

1545. Estrone-Sulphate Transport by ABCa11
   ATP [cytosol] + estrone 3-sulfate [cytosol] + H2O [cytosol] → ADP [cytosol] + estrone 3-sulfate [extracellular] + H+ [cytosol] + Pi [cytosol]
   Genes: ABCC11

1546. MAR06129_EXP_4
   estrone 3-sulfate [extracellular] + HCO3- [cytosol] → estrone 3-sulfate [cytosol] + HCO3- [extracellular]
   Genes: SLCO1B1

1547. (reversible)
   cholate [cytosol] + GSH [extracellular] + HCO3- [extracellular] → cholate [extracellular] + GSH [cytosol] + HCO3- [cytosol]
   Genes: SLC7A9

1548. MAR01875_EXP_1
   cholate [extracellular] + GSH [cytosol] + HCO3- [cytosol] → cholate [cytosol] + GSH [extracellular] + HCO3- [extracellular]
   Genes: SLC7A9

1549. MAR01850
   cholate [cytosol] ⇌ cholate [endoplasmic reticulum]

1550. (reversible)
   cholate [cytosol] + GSH [extracellular] + HCO3- [extracellular] → cholate [extracellular] + GSH [cytosol] + HCO3- [cytosol]
   Genes: SLCO1A2

1551. MAR01875_EXP_2
   cholate [extracellular] + GSH [cytosol] + HCO3- [cytosol] → cholate [cytosol] + GSH [extracellular] + HCO3- [extracellular]
   Genes: SLCO1A2

1552. (reversible)
   cholate [cytosol] + GSH [extracellular] + HCO3- [extracellular] → cholate [extracellular] + GSH [cytosol] + HCO3- [cytosol]
   Genes: SLCO1B3

1553. MAR01875_EXP_3
   cholate [extracellular] + GSH [cytosol] + HCO3- [cytosol] → cholate [cytosol] + GSH [extracellular] + HCO3- [extracellular]
   Genes: SLCO1B3

1554. (reversible)
   cholate [cytosol] + glutathionyl-leukotriene C4 [extracellular] + HCO3- [extracellular] → cholate [extracellular] + glutathionyl-leukotriene C4 [cytosol] + HCO3- [cytosol]
   Genes: SLC7A9

1555. MAR01880_EXP_1
   cholate [extracellular] + glutathionyl-leukotriene C4 [cytosol] + HCO3- [cytosol] → cholate [cytosol] + glutathionyl-leukotriene C4 [extracellular] + HCO3- [extracellular]
   Genes: SLC7A9

1556. (reversible)
   cholate [cytosol] + glutathionyl-leukotriene C4 [extracellular] + HCO3- [extracellular] → cholate [extracellular] + glutathionyl-leukotriene C4 [cytosol] + HCO3- [cytosol]
   Genes: SLCO1A2

1557. MAR01880_EXP_2
   cholate [extracellular] + glutathionyl-leukotriene C4 [cytosol] + HCO3- [cytosol] → cholate [cytosol] + glutathionyl-leukotriene C4 [extracellular] + HCO3- [extracellular]
   Genes: SLCO1A2

1558. (reversible)
   cholate [cytosol] + glutathionyl-leukotriene C4 [extracellular] + HCO3- [extracellular] → cholate [extracellular] + glutathionyl-leukotriene C4 [cytosol] + HCO3- [cytosol]
   Genes: SLCO1B3

1559. MAR01880_EXP_3
   cholate [extracellular] + glutathionyl-leukotriene C4 [cytosol] + HCO3- [cytosol] → cholate [cytosol] + glutathionyl-leukotriene C4 [extracellular] + HCO3- [extracellular]
   Genes: SLCO1B3

1560. (reversible)
   cholate [cytosol] + HCO3- [extracellular] + S-glutathionyl-2-4-dinitrobenzene [extracellular] → cholate [extracellular] + HCO3- [cytosol] + S-glutathionyl-2-4-dinitrobenzene [cytosol]
   Genes: SLC7A9

1561. MAR01881_EXP_1
   cholate [extracellular] + HCO3- [cytosol] + S-glutathionyl-2-4-dinitrobenzene [cytosol] → cholate [cytosol] + HCO3- [extracellular] + S-glutathionyl-2-4-dinitrobenzene [extracellular]
   Genes: SLC7A9

1562. (reversible)
   cholate [cytosol] + HCO3- [extracellular] + S-glutathionyl-2-4-dinitrobenzene [extracellular] → cholate [extracellular] + HCO3- [cytosol] + S-glutathionyl-2-4-dinitrobenzene [cytosol]
   Genes: SLCO1A2

1563. MAR01881_EXP_2
   cholate [extracellular] + HCO3- [cytosol] + S-glutathionyl-2-4-dinitrobenzene [cytosol] → cholate [cytosol] + HCO3- [extracellular] + S-glutathionyl-2-4-dinitrobenzene [extracellular]
   Genes: SLCO1A2

1564. (reversible)
   cholate [cytosol] + HCO3- [extracellular] + S-glutathionyl-2-4-dinitrobenzene [extracellular] → cholate [extracellular] + HCO3- [cytosol] + S-glutathionyl-2-4-dinitrobenzene [cytosol]
   Genes: SLCO1B3

1565. MAR01881_EXP_3
   cholate [extracellular] + HCO3- [cytosol] + S-glutathionyl-2-4-dinitrobenzene [cytosol] → cholate [cytosol] + HCO3- [extracellular] + S-glutathionyl-2-4-dinitrobenzene [extracellular]
   Genes: SLCO1B3

1566. (reversible)
   cholate [cytosol] + HCO3- [extracellular] + S-glutathionyl-ethacrynic acid [extracellular] → cholate [extracellular] + HCO3- [cytosol] + S-glutathionyl-ethacrynic acid [cytosol]
   Genes: SLC7A9

1567. MAR01882_EXP_1
   cholate [extracellular] + HCO3- [cytosol] + S-glutathionyl-ethacrynic acid [cytosol] → cholate [cytosol] + HCO3- [extracellular] + S-glutathionyl-ethacrynic acid [extracellular]
   Genes: SLC7A9

1568. (reversible)
   cholate [cytosol] + HCO3- [extracellular] + S-glutathionyl-ethacrynic acid [extracellular] → cholate [extracellular] + HCO3- [cytosol] + S-glutathionyl-ethacrynic acid [cytosol]
   Genes: SLCO1A2

1569. MAR01882_EXP_2
   cholate [extracellular] + HCO3- [cytosol] + S-glutathionyl-ethacrynic acid [cytosol] → cholate [cytosol] + HCO3- [extracellular] + S-glutathionyl-ethacrynic acid [extracellular]
   Genes: SLCO1A2

1570. (reversible)
   cholate [cytosol] + HCO3- [extracellular] + S-glutathionyl-ethacrynic acid [extracellular] → cholate [extracellular] + HCO3- [cytosol] + S-glutathionyl-ethacrynic acid [cytosol]
   Genes: SLCO1B3

1571. MAR01882_EXP_3
   cholate [extracellular] + HCO3- [cytosol] + S-glutathionyl-ethacrynic acid [cytosol] → cholate [cytosol] + HCO3- [extracellular] + S-glutathionyl-ethacrynic acid [extracellular]
   Genes: SLCO1B3

1572. MAR08658_EXP_1
   ATP [cytosol] + cholate [cytosol] + H2O [cytosol] → ADP [cytosol] + cholate [extracellular] + H+ [cytosol] + Pi [cytosol]
   Genes: ABCB11

1573. MAR08659_EXP_1
   cholate [extracellular] + HCO3- [cytosol] → cholate [cytosol] + HCO3- [extracellular]
   Genes: SLCO1A2

1574. MAR08658_EXP_2
   ATP [cytosol] + cholate [cytosol] + H2O [cytosol] → ADP [cytosol] + cholate [extracellular] + H+ [cytosol] + Pi [cytosol]
   Genes: ABCC3

1575. MAR08659_EXP_2
   cholate [extracellular] + HCO3- [cytosol] → cholate [cytosol] + HCO3- [extracellular]
   Genes: SLCO1B3

1576. (reversible)
   glycocholate [cytosol] + GSH [extracellular] + HCO3- [extracellular] → glycocholate [extracellular] + GSH [cytosol] + HCO3- [cytosol]
   Genes: SLC7A9

1577. Bile Acid Intracellular Transport, EC 2.4.1.88
   glycocholate [extracellular] ⇌ glycocholate [cytosol]

1578. Bile Acid Intracellular Transport
   glycocholate [peroxisome] ⇌ glycocholate [cytosol]

1579. MAR01852
   glycocholate [cytosol] + lepidimoide [cytosol] → glycocholate [extracellular] + lepidimoide [extracellular]
   Genes: SLC10A1

1580. (reversible)
   glycocholate [extracellular] + lepidimoide [extracellular] → glycocholate [cytosol] + lepidimoide [cytosol]
   Genes: SLC10A1

1581. MAR01868_EXP_1
   ATP [cytosol] + glycocholate [cytosol] + H2O [cytosol] → ADP [cytosol] + glycocholate [extracellular] + H+ [cytosol] + Pi [cytosol]
   Genes: ABCB11

1582. MAR01862_EXP_1
   glycocholate [extracellular] + Na+ [extracellular] → glycocholate [cytosol] + Na+ [cytosol]
   Genes: SLC10A1

1583. MAR01868_EXP_2
   ATP [cytosol] + glycocholate [cytosol] + H2O [cytosol] → ADP [cytosol] + glycocholate [extracellular] + H+ [cytosol] + Pi [cytosol]
   Genes: ABCC3

1584. MAR01862_EXP_2
   glycocholate [extracellular] + Na+ [extracellular] → glycocholate [cytosol] + Na+ [cytosol]
   Genes: SLC10A2

1585. MAR01868_EXP_3
   ATP [cytosol] + glycocholate [cytosol] + H2O [cytosol] → ADP [cytosol] + glycocholate [extracellular] + H+ [cytosol] + Pi [cytosol]
   Genes: ABCC4

1586. MAR01863_EXP_1
   glycocholate [extracellular] + 2 Na+ [extracellular] → glycocholate [cytosol] + 2 Na+ [cytosol]
   Genes: SLC10A1

1587. MAR01868_EXP_4
   ATP [cytosol] + glycocholate [cytosol] + H2O [cytosol] → ADP [cytosol] + glycocholate [extracellular] + H+ [cytosol] + Pi [cytosol]
   Genes: SLC51A

1588. MAR01863_EXP_2
   glycocholate [extracellular] + 2 Na+ [extracellular] → glycocholate [cytosol] + 2 Na+ [cytosol]
   Genes: SLC10A2

1589. MAR01868_EXP_5
   ATP [cytosol] + glycocholate [cytosol] + H2O [cytosol] → ADP [cytosol] + glycocholate [extracellular] + H+ [cytosol] + Pi [cytosol]
   Genes: SLC51B

1590. MAR01876_EXP_1
   glycocholate [extracellular] + GSH [cytosol] + HCO3- [cytosol] → glycocholate [cytosol] + GSH [extracellular] + HCO3- [extracellular]
   Genes: SLC7A9

1591. MAR01868_EXP_6
   ATP [cytosol] + glycocholate [cytosol] + H2O [cytosol] → ADP [cytosol] + glycocholate [extracellular] + H+ [cytosol] + Pi [cytosol]
   Genes: ABCC11

1592. MAR01876_EXP_2
   glycocholate [extracellular] + GSH [cytosol] + HCO3- [cytosol] → glycocholate [cytosol] + GSH [extracellular] + HCO3- [extracellular]
   Genes: SLCO1A2

1593. (reversible)
   glycocholate [cytosol] + GSH [extracellular] + HCO3- [extracellular] → glycocholate [extracellular] + GSH [cytosol] + HCO3- [cytosol]
   Genes: SLCO1A2

1594. MAR01876_EXP_3
   glycocholate [extracellular] + GSH [cytosol] + HCO3- [cytosol] → glycocholate [cytosol] + GSH [extracellular] + HCO3- [extracellular]
   Genes: SLCO1B3

1595. (reversible)
   glycocholate [cytosol] + GSH [extracellular] + HCO3- [extracellular] → glycocholate [extracellular] + GSH [cytosol] + HCO3- [cytosol]
   Genes: SLCO1B3

1596. MAR01883_EXP_1
   glutathionyl-leukotriene C4 [cytosol] + glycocholate [extracellular] + HCO3- [cytosol] → glutathionyl-leukotriene C4 [extracellular] + glycocholate [cytosol] + HCO3- [extracellular]
   Genes: SLC7A9

1597. (reversible)
   glutathionyl-leukotriene C4 [extracellular] + glycocholate [cytosol] + HCO3- [extracellular] → glutathionyl-leukotriene C4 [cytosol] + glycocholate [extracellular] + HCO3- [cytosol]
   Genes: SLC7A9

1598. MAR01883_EXP_2
   glutathionyl-leukotriene C4 [cytosol] + glycocholate [extracellular] + HCO3- [cytosol] → glutathionyl-leukotriene C4 [extracellular] + glycocholate [cytosol] + HCO3- [extracellular]
   Genes: SLCO1A2

1599. (reversible)
   glutathionyl-leukotriene C4 [extracellular] + glycocholate [cytosol] + HCO3- [extracellular] → glutathionyl-leukotriene C4 [cytosol] + glycocholate [extracellular] + HCO3- [cytosol]
   Genes: SLCO1A2

1600. MAR01883_EXP_3
   glutathionyl-leukotriene C4 [cytosol] + glycocholate [extracellular] + HCO3- [cytosol] → glutathionyl-leukotriene C4 [extracellular] + glycocholate [cytosol] + HCO3- [extracellular]
   Genes: SLCO1B3

1601. (reversible)
   glutathionyl-leukotriene C4 [extracellular] + glycocholate [cytosol] + HCO3- [extracellular] → glutathionyl-leukotriene C4 [cytosol] + glycocholate [extracellular] + HCO3- [cytosol]
   Genes: SLCO1B3

1602. MAR01886_EXP_1
   chenodiol [extracellular] + glutathionyl-leukotriene C4 [cytosol] + HCO3- [cytosol] → chenodiol [cytosol] + glutathionyl-leukotriene C4 [extracellular] + HCO3- [extracellular]
   Genes: SLC7A9

1603. MAR01853_EXP_1
   ATP [cytosol] + chenodiol [cytosol] + H2O [cytosol] → ADP [cytosol] + chenodiol [extracellular] + H+ [cytosol] + Pi [cytosol]
   Genes: ABCC2

1604. MAR01864_EXP_1
   chenodiol [extracellular] + 2 Na+ [extracellular] → chenodiol [cytosol] + 2 Na+ [cytosol]
   Genes: SLC10A1

1605. MAR01853_EXP_2
   ATP [cytosol] + chenodiol [cytosol] + H2O [cytosol] → ADP [cytosol] + chenodiol [extracellular] + H+ [cytosol] + Pi [cytosol]
   Genes: ABCC1

1606. MAR01864_EXP_2
   chenodiol [extracellular] + 2 Na+ [extracellular] → chenodiol [cytosol] + 2 Na+ [cytosol]
   Genes: SLC10A2

1607. MAR01854
   chenodiol [cytosol] ⇌ chenodiol [endoplasmic reticulum]

1608. (reversible)
   chenodiol [cytosol] + glutathionyl-leukotriene C4 [extracellular] + HCO3- [extracellular] → chenodiol [extracellular] + glutathionyl-leukotriene C4 [cytosol] + HCO3- [cytosol]
   Genes: SLC7A9

1609. MAR01886_EXP_2
   chenodiol [extracellular] + glutathionyl-leukotriene C4 [cytosol] + HCO3- [cytosol] → chenodiol [cytosol] + glutathionyl-leukotriene C4 [extracellular] + HCO3- [extracellular]
   Genes: SLCO1A2

1610. (reversible)
   chenodiol [cytosol] + glutathionyl-leukotriene C4 [extracellular] + HCO3- [extracellular] → chenodiol [extracellular] + glutathionyl-leukotriene C4 [cytosol] + HCO3- [cytosol]
   Genes: SLCO1A2

1611. MAR01886_EXP_3
   chenodiol [extracellular] + glutathionyl-leukotriene C4 [cytosol] + HCO3- [cytosol] → chenodiol [cytosol] + glutathionyl-leukotriene C4 [extracellular] + HCO3- [extracellular]
   Genes: SLCO1B3

1612. (reversible)
   chenodiol [cytosol] + glutathionyl-leukotriene C4 [extracellular] + HCO3- [extracellular] → chenodiol [extracellular] + glutathionyl-leukotriene C4 [cytosol] + HCO3- [cytosol]
   Genes: SLCO1B3

1613. MAR01887_EXP_1
   chenodiol [extracellular] + HCO3- [cytosol] + S-glutathionyl-2-4-dinitrobenzene [cytosol] → chenodiol [cytosol] + HCO3- [extracellular] + S-glutathionyl-2-4-dinitrobenzene [extracellular]
   Genes: SLC7A9

1614. (reversible)
   chenodiol [cytosol] + HCO3- [extracellular] + S-glutathionyl-2-4-dinitrobenzene [extracellular] → chenodiol [extracellular] + HCO3- [cytosol] + S-glutathionyl-2-4-dinitrobenzene [cytosol]
   Genes: SLC7A9

1615. MAR01887_EXP_2
   chenodiol [extracellular] + HCO3- [cytosol] + S-glutathionyl-2-4-dinitrobenzene [cytosol] → chenodiol [cytosol] + HCO3- [extracellular] + S-glutathionyl-2-4-dinitrobenzene [extracellular]
   Genes: SLCO1A2

1616. (reversible)
   chenodiol [cytosol] + HCO3- [extracellular] + S-glutathionyl-2-4-dinitrobenzene [extracellular] → chenodiol [extracellular] + HCO3- [cytosol] + S-glutathionyl-2-4-dinitrobenzene [cytosol]
   Genes: SLCO1A2

1617. MAR01887_EXP_3
   chenodiol [extracellular] + HCO3- [cytosol] + S-glutathionyl-2-4-dinitrobenzene [cytosol] → chenodiol [cytosol] + HCO3- [extracellular] + S-glutathionyl-2-4-dinitrobenzene [extracellular]
   Genes: SLCO1B3

1618. (reversible)
   chenodiol [cytosol] + HCO3- [extracellular] + S-glutathionyl-2-4-dinitrobenzene [extracellular] → chenodiol [extracellular] + HCO3- [cytosol] + S-glutathionyl-2-4-dinitrobenzene [cytosol]
   Genes: SLCO1B3

1619. MAR01888_EXP_1
   chenodiol [extracellular] + HCO3- [cytosol] + S-glutathionyl-ethacrynic acid [cytosol] → chenodiol [cytosol] + HCO3- [extracellular] + S-glutathionyl-ethacrynic acid [extracellular]
   Genes: SLC7A9

1620. (reversible)
   chenodiol [cytosol] + HCO3- [extracellular] + S-glutathionyl-ethacrynic acid [extracellular] → chenodiol [extracellular] + HCO3- [cytosol] + S-glutathionyl-ethacrynic acid [cytosol]
   Genes: SLC7A9

1621. MAR01888_EXP_2
   chenodiol [extracellular] + HCO3- [cytosol] + S-glutathionyl-ethacrynic acid [cytosol] → chenodiol [cytosol] + HCO3- [extracellular] + S-glutathionyl-ethacrynic acid [extracellular]
   Genes: SLCO1A2

1622. (reversible)
   chenodiol [cytosol] + HCO3- [extracellular] + S-glutathionyl-ethacrynic acid [extracellular] → chenodiol [extracellular] + HCO3- [cytosol] + S-glutathionyl-ethacrynic acid [cytosol]
   Genes: SLCO1A2

1623. MAR01888_EXP_3
   chenodiol [extracellular] + HCO3- [cytosol] + S-glutathionyl-ethacrynic acid [cytosol] → chenodiol [cytosol] + HCO3- [extracellular] + S-glutathionyl-ethacrynic acid [extracellular]
   Genes: SLCO1B3

1624. (reversible)
   chenodiol [cytosol] + HCO3- [extracellular] + S-glutathionyl-ethacrynic acid [extracellular] → chenodiol [extracellular] + HCO3- [cytosol] + S-glutathionyl-ethacrynic acid [cytosol]
   Genes: SLCO1B3

1625. MAR01877_EXP_1
   GSH [cytosol] + HCO3- [cytosol] + taurocholate [extracellular] → GSH [extracellular] + HCO3- [extracellular] + taurocholate [cytosol]
   Genes: SLC7A9

1626. (reversible)
   GSH [extracellular] + HCO3- [extracellular] + taurocholate [cytosol] → GSH [cytosol] + HCO3- [cytosol] + taurocholate [extracellular]
   Genes: SLC7A9

1627. MAR01035
   GSH [cytosol] ⇌ GSH [endoplasmic reticulum]

1628. MAR01877_EXP_2
   GSH [cytosol] + HCO3- [cytosol] + taurocholate [extracellular] → GSH [extracellular] + HCO3- [extracellular] + taurocholate [cytosol]
   Genes: SLCO1A2

1629. (reversible)
   GSH [extracellular] + HCO3- [extracellular] + taurocholate [cytosol] → GSH [cytosol] + HCO3- [cytosol] + taurocholate [extracellular]
   Genes: SLCO1A2

1630. MAR01877_EXP_3
   GSH [cytosol] + HCO3- [cytosol] + taurocholate [extracellular] → GSH [extracellular] + HCO3- [extracellular] + taurocholate [cytosol]
   Genes: SLCO1B3

1631. (reversible)
   GSH [extracellular] + HCO3- [extracellular] + taurocholate [cytosol] → GSH [cytosol] + HCO3- [cytosol] + taurocholate [extracellular]
   Genes: SLCO1B3